Arginine and proline metabolism in Salmonella enterica subsp enterica serovar Enteritidis str CDC 2010K 1444
Subsystem of AGORA2 Salmonella enterica subsp enterica serovar Enteritidis str CDC 2010K 1444, a genome-scale metabolic model of Salmonella enterica subsp enterica serovar Enteritidis str CDC 2010K 1444, version 2.01. It holds 33 reactions and 32 genes.

- 5-Deoxyadenosine + H2O => 5-deoxyribose + Adenine in the cytosol. 5-deoxyadenosine nuclosidase, no gene assigned.
- N(2)-acetyl-L-ornithine + 2-Oxoglutarate <=> 2-acetamido-5-oxopentanoate + L-glutamate in the cytosol. acetylornithine transaminase (EC 2.6.1.11), encoded by 886716.3.516_7.peg. MetaNetX MNXR30610.
- ATP + L-glutamate => ADP + L-Glutamate 5-phosphate in the cytosol. glutamate 5-kinase (EC 2.7.2.11), encoded by 886716.3.1171.peg. MetaNetX MNXR32778.
- L-Glutamate 5-phosphate + H+ + NADPH <=> L-Glutamate 5-semialdehyde + NADP+ + phosphate in the cytosol. Glutamate-5-semialdehyde dehydrogenase, reversible (EC 1.2.1.41), encoded by 886716.3.1172.peg. MetaNetX MNXR2454.
- N(2)-acetyl-L-ornithine + L-glutamate <=> N-acetyl-L-glutamate(2-) + Ornithine in the cytosol. ornithine transacetylase (EC 2.3.1.35), encoded by 886716.3.515.peg. MetaNetX MNXR32051.
- N-acetyl-L-glutamate(2-) + ATP => N-acetyl-L-gamma-glutamyl phosphate(3-) + ADP in the cytosol. acetylglutamate kinase (EC 2.7.2.8), encoded by SEEE1444_RS26590. MetaNetX MNXR382.
- S-Adenosyl-L-methionine + H+ => S-Adenosylmethioninamine + CO2 in the cytosol. Adenosylmethionine Decarboxylase (EC 4.1.1.50), encoded by SEEE1444_RS27635. Rhea 15984; KEGG R00178; MetaNetX MNXR95455.
- Allophanate + H2O + 3 H+ => 2 CO2 + 2 Ammonium in the cytosol. allophanate hydrolase (EC 3.5.1.54), encoded by SEEE1444_RS31560 and SEEE1444_RS31565. MetaNetX MNXR81667.
- 4-Guanidinobutanamide + H2O => 4-Guanidinobutanoate + Ammonium in the cytosol. amidase (EC 3.5.1.4), encoded by SEEE1444_RS29590 or SEEE1444_RS31145. MetaNetX MNXR81677.
- H2O + 2-Phenylacetamide => Ammonium + phenylacetate in the cytosol. amidase (EC 3.5.1.4), encoded by SEEE1444_RS31145 or SEEE1444_RS29590. MetaNetX MNXR81678.
- Acetamide + H2O => Acetate + Ammonium in the cytosol. amidase (EC 3.5.1.4), encoded by SEEE1444_RS29590 or SEEE1444_RS31145. MetaNetX MNXR81680.
- Acrylamide + H2O => acrylate + Ammonium in the cytosol. amidase (EC 3.5.1.4), encoded by SEEE1444_RS29590 or SEEE1444_RS31145. MetaNetX MNXR81681.
- L-arginine + H2O => L-citrulline + Ammonium in the cytosol. Arginine deiminase (EC 3.5.3.6), encoded by SEEE1444_RS29275. MetaNetX MNXR81722.
- L-arginine + H+ => agmatinium(2+) + CO2 in the cytosol. arginine decarboxylase (EC 4.1.1.19), encoded by SEEE1444_RS28555 or SEEE1444_RS45075. MetaNetX MNXR778.
- agmatinium(2+) + H2O => Putrescine + Urea in the cytosol. agmatinase (EC 3.5.3.11), encoded by SEEE1444_RS45030. MetaNetX MNXR558.
- 2-Oxoglutarate + Putrescine => 4-Aminobutanal + L-glutamate in the cytosol. Putrescine Transaminase (EC 2.6.1.29), encoded by SEEE1444_RS45725. MetaNetX MNXR32288.
- L-arginine + Succinyl-CoA => CoA + H+ + N2-Succinyl-L-arginine in the cytosol. Arginine succinyltransferase (EC 2.3.1.109), encoded by SEEE1444_RS35610. MetaNetX MNXR879.
- 2 H2O + 2 H+ + N2-Succinyl-L-arginine => CO2 + 2 Ammonium + N2-Succinyl-L-ornithine in the cytosol. Succinylarginine dihydrolase (EC 2.6.1.69), encoded by SEEE1444_RS35600. MetaNetX MNXR84149.
- 2-Oxoglutarate + N2-Succinyl-L-ornithine => L-glutamate + N2-Succinyl-L-glutamate 5-semialdehyde in the cytosol. Succinylornithine transaminase (EC 2.6.1.81), encoded by SEEE1444_RS35615. MetaNetX MNXR32423.
- H2O + NAD+ + N2-Succinyl-L-glutamate 5-semialdehyde => 2 H+ + NADH + N2-Succinyl-L-glutamate in the cytosol. Succinylglutamic semialdehyde dehydrogenase (EC 1.2.1.71), encoded by SEEE1444_RS35605. MetaNetX MNXR4831.
- H2O + N2-Succinyl-L-glutamate => L-glutamate + Succinate in the cytosol. Succinylglutamate desuccinylase (EC 3.5.1.96), encoded by SEEE1444_RS35595. MetaNetX MNXR32394.
- ATP + CO2 + Ammonium <=> ADP + Carbamoyl phosphate + 2 H+ in the cytosol. Carbamate kinase (EC 2.7.2.2), encoded by SEEE1444_RS30700 or SEEE1444_RS29270. MetaNetX MNXR81878.
- 2-Oxoglutarate + erythro-4-hydroxy-L-glutamate(1-) => 4-hydroxy-2-oxoglutarate(2-) + L-glutamate in the cytosol. L-Erythro-4-Hydroxyglutamate:2-Oxoglutarate Aminotransferase (EC 2.6.1.1), encoded by SEEE1444_RS26505 or SEEE1444_RS40650. MetaNetX MNXR33771.
- 4-hydroxy-2-oxoglutarate(2-) <=> glyoxylate + Pyruvate in the cytosol. 2-dehydro-3-deoxy-phosphogluconate aldolase (EC 4.1.2.14), encoded by (SEEE1444_RS29180 or SEEE1444_RS43370 or SEEE1444_RS41740) and SEEE1444_RS41740. MetaNetX MNXR1487.
- 5-Methylthioadenosine + H2O => 5-Methylthio-D-ribose + Adenine in the cytosol. methylthioadenosine nucleosidase (EC 3.2.2.16), encoded by SEEE1444_RS27845 and SEEE1444_RS27845. MetaNetX MNXR3638.
- NADP+ + L-proline <=> 1-Pyrroline-5-carboxylate + 2 H+ + NADPH in the cytosol. L-ProlineNADP+ 5-oxidoreductase (EC 1.5.1.2), encoded by SEEE1444_RS29980. MetaNetX MNXR7299.
- NAD+ + L-proline => 1-Pyrroline-5-carboxylate + 2 H+ + NADH in the cytosol. L-ProlineNAD+ 5-Oxidoreductase (EC 1.5.1.2, 1.5.99.8), encoded by SEEE1444_RS29980. Rhea 14108; KEGG R01248; MetaNetX MNXR102303.
- FAD + L-proline => 1-Pyrroline-5-carboxylate + FADH2 + H+ in the cytosol. Proline Dehydrogenase (EC 1.5.-.-, 1.5.99.8), encoded by SEEE1444_RS41045. KEGG R10507; MetaNetX MNXR103187.
- trans-4-hydroxy-L-proline + FAD <=> L-1-Pyrroline-3-hydroxy-5-carboxylate + FADH2 + H+ in the cytosol. Proline dehydrogenase (trans-4-Hydroxy-L-proline) (EC 1.5.99.8), encoded by SEEE1444_RS41045. MetaNetX MNXR85051.
- Glutathionylspermidine + H2O => Reduced glutathione + Spermidine in the cytosol. Glutathionylspermidine amidase (EC 3.5.1.78), encoded by SEEE1444_RS45330. MetaNetX MNXR2822.
- ATP + Reduced glutathione + Spermidine => ADP + Glutathionylspermidine + H+ + phosphate in the cytosol. Glutathionylspermidine synthetase (EC 6.3.1.8), encoded by SEEE1444_RS45330. MetaNetX MNXR2823.
- Acetyl-CoA + Spermidine => N(1)-acetylspermidinium(2+) + CoA + H+ in the cytosol. Spermidine acetyltransferase (EC 2.3.1.57), encoded by SEEE1444_RS34660. MetaNetX MNXR104491.
- Acetyl-CoA + Spermidine => CoA + H+ + N(8)-acetylspermidinium(2+) in the cytosol. Spermidine acetyltransferase (N8) (EC 2.3.1.57, 2.6.1.29), encoded by SEEE1444_RS34660. MetaNetX MNXR104492.